# Inositol phosphate metabolism - Serratia fonticola DSM 4576
KEGG pathway sfw00562
Organism: Serratia fonticola DSM 4576 (Prokaryotes > Bacteria > Enterobacteria > Serratia)
Derived from the reference map by orthology, which does not show that the pathway is active here.
Class: Metabolism > Carbohydrate metabolism

Reactions:
* 1D-myo-Inositol 3-phosphate => myo-Inositol. 1D-myo-Inositol 3-phosphate + H2O <=> myo-Inositol + Orthophosphate (R01187, EC 3.1.3.25). Catalysed by myo-inositol-1(or 4)-monophosphatase: WN53_00800.
* Inositol 1-phosphate => myo-Inositol. Inositol 1-phosphate + H2O <=> myo-Inositol + Orthophosphate (R01185, EC 3.1.3.25). Catalysed by myo-inositol-1(or 4)-monophosphatase: WN53_00800.
* myo-Inositol <=> 2,4,6/3,5-Pentahydroxycyclohexanone. myo-Inositol + NAD+ <=> 2,4,6/3,5-Pentahydroxycyclohexanone + NADH + H+ (R01183, EC 1.1.1.18). Catalysed by myo-inositol 2-dehydrogenase / D-chiro-inositol 1-dehydrogenase: WN53_06440.
* 2,4,6/3,5-Pentahydroxycyclohexanone <=> 3D-3,5/4-Trihydroxycyclohexane-1,2-dione. 2,4,6/3,5-Pentahydroxycyclohexanone <=> 3D-3,5/4-Trihydroxycyclohexane-1,2-dione + H2O (R02782, EC 4.2.1.44). Catalysed by inosose dehydratase: WN53_06430.
* 3D-3,5/4-Trihydroxycyclohexane-1,2-dione => 5-Deoxy-D-glucuronate. 3D-3,5/4-Trihydroxycyclohexane-1,2-dione + H2O <=> 5-Deoxy-D-glucuronate (R08603, EC 3.7.1.22). Catalysed by 3D-(3,5/4)-trihydroxycyclohexane-1,2-dione acylhydrolase (decyclizing): WN53_06445.
* 5-Deoxy-D-glucuronate <=> 2-Deoxy-5-keto-D-gluconic acid (R08503, EC 5.3.1.30). Catalysed by 5-deoxy-glucuronate isomerase: WN53_06460.
* 2-Deoxy-5-keto-D-gluconic acid => 2-Deoxy-5-keto-D-gluconic acid 6-phosphate. 2-Deoxy-5-keto-D-gluconic acid + ATP <=> 2-Deoxy-5-keto-D-gluconic acid 6-phosphate + ADP (R05661, EC 2.7.1.92). Catalysed by 5-dehydro-2-deoxygluconokinase: WN53_06450.
* 3-Oxopropanoate => Acetyl-CoA. 3-Oxopropanoate + CoA + NAD+ <=> Acetyl-CoA + CO2 + NADH + H+ (R00705, EC 1.2.1.18, 1.2.1.27). Catalysed by malonate-semialdehyde dehydrogenase (acetylating) / methylmalonate-semialdehyde dehydrogenase: WN53_06465.
* 3-Oxopropanoate => Acetyl-CoA. 3-Oxopropanoate + CoA + NADP+ <=> Acetyl-CoA + CO2 + NADPH + H+ (R00706, EC 1.2.1.18). Catalysed by malonate-semialdehyde dehydrogenase (acetylating) / methylmalonate-semialdehyde dehydrogenase: WN53_06465.
* Glycerone phosphate => D-Glyceraldehyde 3-phosphate. D-Glyceraldehyde 3-phosphate <=> Glycerone phosphate (R01015, EC 5.3.1.1). Catalysed by triosephosphate isomerase (TIM): WN53_07100.
* myo-Inositol 4-phosphate => myo-Inositol. myo-Inositol 4-phosphate + H2O <=> myo-Inositol + Orthophosphate (R01186, EC 3.1.3.25). Catalysed by myo-inositol-1(or 4)-monophosphatase: WN53_00800.
* 1D-chiro-Inositol <=> 1-Keto-D-chiro-inositol. 1D-chiro-Inositol + NAD+ <=> 1-Keto-D-chiro-inositol + NADH + H+ (R09951, EC 1.1.1.369). Catalysed by myo-inositol 2-dehydrogenase / D-chiro-inositol 1-dehydrogenase: WN53_06440.
* 1-Keto-D-chiro-inositol <=> 2,4,6/3,5-Pentahydroxycyclohexanone (R09952, EC 5.3.99.11). Catalysed by 2-keto-myo-inositol isomerase: WN53_06480.
